One subsystem of AGORA 1.03 Bifidobacterium mongoliense DSM 21395, a genome-scale metabolic model of Bifidobacterium mongoliense DSM 21395: 14 reactions and 17 genes.

reaction | equation | compartment | EC | gene rule | PMID
Hexosaminidase | N,N-diacetylchitobiose + H2O <=> 2 N-acetyl-D-glucosamine | cytosol | 3.2.1.52 | g.239961.CDS.67 or g.239961.CDS.285 | -
N-Acetylglucosamine 2-Epimerase | N-acetyl-D-glucosamine <=> N-acetyl-D-mannosamine | cytosol | 5.1.3.8 | g.239961.CDS.447 | -
N-Acetyl-D-Mannosamine Kinase | N-acetyl-D-mannosamine + ATP => N-acetyl-D-mannosamine 6-phosphate(2-) + ADP + H+ | cytosol | 2.7.1.60 | g.239961.CDS.1124 | -
N-acetylmannosamine 6-phosphate epimerase | N-acetyl-D-mannosamine 6-phosphate(2-) <=> N-acetyl-D-glucosamine 6-phosphate(2-) | cytosol | 5.1.3.9 | g.239961.CDS.1670 | -
N-Acetylglucosamine-6-Phosphate Deacetylase | N-acetyl-D-glucosamine 6-phosphate(2-) + H2O => acetate + D-Glucosamine 6-phosphate | cytosol | 3.5.1.25 | g.239961.CDS.1291 or g.239961.CDS.105 | -
Glucosamine-6-Phosphate Deaminase | D-Glucosamine 6-phosphate + H2O => D-Fructose 6-phosphate + Ammonium | cytosol | 3.5.99.6 | g.239961.CDS.239 or g.239961.CDS.1753 | -
Glutamine-Fructose-6-Phosphate Transaminase | D-Fructose 6-phosphate + L-glutamine => D-Glucosamine 6-phosphate + L-glutamate(1-) | cytosol | 2.6.1.16 | g.239961.CDS.1247 | -
UDP-N-acetyl-D-glucosamine 2-epimerase (Hydrolysis) | H2O + UDP-N-acetyl-alpha-D-glucosamine(2-) <=> N-acetyl-D-mannosamine + H+ + UDP | cytosol | 3.2.1.183, 5.1.3.14, 5.1.3.7 | g.239961.CDS.689 | -
UDP-N-Acetylglucosamine Diphosphorylase | N-Acetyl-D-glucosamine 1-phosphate + H+ + UTP => Diphosphate + UDP-N-acetyl-alpha-D-glucosamine(2-) | cytosol | 2.7.7.23 | (g.239961.CDS.1481 and g.239961.CDS.1481) or g.239961.CDS.671 | -
UDP-N-acetylglucosamine 2-epimerase | UDP-N-acetyl-alpha-D-glucosamine(2-) <=> UDP-N-acetyl-D-mannosamine | cytosol | 5.1.3.14 | g.239961.CDS.689 | -
UDP-N-Acetylglucosamine 4-Epimerase | UDP-N-acetyl-alpha-D-glucosamine(2-) <=> UDP-N-acetyl-D-galactosamine(2-) | cytosol | 5.1.3.2, 5.1.3.7 | g.239961.CDS.1266 | -
UDP-N-acetylglucosamine acyltransferase | (R)-3-Hydroxytetradecanoyl-[acyl-carrier protein] + UDP-N-acetyl-alpha-D-glucosamine(2-) <=> acyl carrier protein + UDP-3-O-(3-hydroxytetradecanoyl)-N-acetylglucosamine | cytosol | 2.3.1.129 | unknown gene | -
UDP-N-acetylglucosamine 1-carboxyvinyltransferase (EC 2.5.1.7) | Phosphoenolpyruvate + UDP-N-acetyl-alpha-D-glucosamine(2-) <=> phosphate + UDP-N-acetyl-3-O-(1-carboxyvinyl)-D-glucosamine | cytosol | 2.5.1.7 | g.239961.CDS.501 | -
UDPgalactopyranose mutase | UDP-D-galactose(2-) => UDP-D-galacto-1,4-furanose | cytosol | 5.4.99.9 | g.239961.CDS.1579 or g.239961.CDS.590 | -

Subsystem: Aminosugar metabolism